Triacylglycerol Degradation TG(20:1(13Z)/18:0/18:3(9Z,12Z,15Z)) (SMP0013780, PW014644)

Organism: Arabidopsis thaliana
Category: Metabolite Pathway / Metabolic

Description:
In higher plants, the primary seed storage reserve is triacylglycerol rather than carbohydrates. Thus, triacylglycerol degradation is an important pathway from which plants obtain energy for growth. First, triacylglycerol lipase, an enzyme localized to the oil body (storage vacuole) membrane, catalyzes the conversion of a triglyceride into a 1,2-diglyceride. Second, the predicted enzyme diglyceride lipase (coloured orange in the image) is theorized to catalyze the conversion of a 1,2-diglyceride iinto a 2-acylglycerol. Third, a 2-acylglycerol is spontaneously converted into a 1-monoglyceride. Fourth, acylhydrolase catalyzes the conversion of a 1-monoglyceride into glycerol. Fifth, glycerol kinase catalyzes the conversion of glycerol into glycerol 3-phosphate. Sixth, glycerol-3-phosphate dehydrogenase (coloured dark green in the image), localized to the mitochondrial inner membrane, catalyzes the conversion of glycerol 3-phosphate into glycerone phosphate.

Reactions:
1. Water + TG(20:1(13Z)/18:0/18:3(9Z,12Z,15Z)) => Alpha-Linolenic acid + Hydrogen Ion + DG(20:1(13Z)/18:0/0:0); enzyme: triacylglycerol lipase (SDP1); EC 3.1.1.3
2. Water + DG(20:1(13Z)/18:0/0:0) => Hydrogen Ion + Paullinic acid + MG(0:0/18:0/0:0); enzyme: diglyceride lipase (?); EC 3.1.1.34/3.1.1.79
3. MG(0:0/18:0/0:0) => MG(18:0/0:0/0:0); spontaneous
4. Water + MG(18:0/0:0/0:0) => Glycerol + Stearic acid + Hydrogen Ion; enzyme: acylhydrolase (DSEL); EC 3.1.1.23
5. Glycerol + Adenosine triphosphate <=> Adenosine diphosphate + Hydrogen Ion + Glycerol 3-phosphate; enzyme: glycerol kinase (NHO1); EC 2.7.1.30
6. Transport: Glycerol 3-phosphate [Cytosol] => Glycerol 3-phosphate [Mitochondrial Inner Membrane]; transporter: glycerol 3-phosphate transporter (?)
7. Glycerol 3-phosphate + an electron-transfer quinone => Glycerone phosphate + electron-transfer quinol; enzyme: glycerol-3-phosphate dehydrogenase (SDP6); EC 1.1.5.3

Linked pathways:
diacylglycerol and triacylglycerol biosynthesis via TG(20:1(13Z)/18:0/18:3(9Z,12Z,15Z))

Proteins:
glycerol kinase (NHO1, Q9M8L4); acylhydrolase (DSEL, O49523); glycerol 3-phosphate transporter (?, Z0Z000); glycerol-3-phosphate dehydrogenase (SDP6, Q9SS48); diglyceride lipase (?, Z0Z000); triacylglycerol lipase (SDP1, Q9LZA6)

Metabolites:
Adenosine diphosphate; Adenosine triphosphate; Alpha-Linolenic acid; DG(20:1(13Z)/18:0/0:0); Glycerol; Glycerol 3-phosphate; Glycerone phosphate; Hydrogen Ion; MG(0:0/18:0/0:0); MG(18:0/0:0/0:0); Paullinic acid; Stearic acid; TG(20:1(13Z)/18:0/18:3(9Z,12Z,15Z)); Water; an electron-transfer quinone; electron-transfer quinol

References:
PMID 22303259, PMID 21477884, PMID 14756771, PMID 12586344, PMID 11130712, PMID 27862469, PMID 11130713